One subsystem of AGORA2 Ruminococcaceae nov ERR2221180, a genome-scale metabolic model of Ruminococcaceae nov ERR2221180, version 2.01: 39 reactions and 18 genes.

- N-Acetyl-beta-D-mannosaminyl-1,4-N-acetyl-D- glucosaminyldiphosphoundecaprenol + 45 CDPglycerol ⇌ 45 CMP + 45 H+ + Prenol-45n teichoic acid in the cytosol. CDP-glycerol polyglycerophosphate glycerophosphotransferase, no gene assigned.
- 45 D-alanine + 45 ATP + Prenol-45n teichoic acid → 45 AMP + 45 H2O + 45 Diphosphate + Prenol-45n teichoic acid-alanine substituted in the cytosol. D-alanine-polyphosphoribitol ligase, no gene assigned.
- Peptidoglycan polymer (n-1 subunits) + Prenol-45n teichoic acid-alanine substituted ⇌ glycerol teichoic acid (n=45), linked, D-ala substituted + Undecaprenyl phosphate in the cytosol. Teichoic acid D-alanine substituted export, encoded by unknown gene and ERR2221180.contigs.RAST.CDS.2387.
- UDP-N-acetyl-alpha-D-glucosamine(2-) + Undecaprenyl phosphate → UMP + Undecaprenyl diphospho N-acetyl-glucosamine in the cytosol. UDP-N-acetylglucosamine:undecaprenylphosphate N-acetylglucosamine -1-phosphate transferase (EC 2.7.8.33), encoded by ERR2221180.contigs.RAST.CDS.2063.
- H2O + 30 UDP-N-acetyl-D-galactosamine(2-) + 30 UDPglucose ⇌ minor teichoic acid (acetylgalactosamine glucose phosphate, n=30) + 30 UDP + 30 UMP in the cytosol. Minor teichoic acid synthesis (n=30), no gene assigned.
- 45 UDP-N-acetyl-D-galactosamine(2-) + 45 UDP-D-glucuronate ⇌ 45 H+ + teichuronic acid (GlcA + GalNac, 45 repeating unit) + 45 UDP + 45 UMP in the cytosol. teichuronic acid n=45 unlinked GalNAc-GlcA repeated, encoded by ERR2221180.contigs.RAST.CDS.1263 and unknown genes.
- UDP-N-acetylmuramoyl-L-alanyl-gamma-D-glutamyl-L-lysyl-D-alanyl-D-alanine + Undecaprenyl phosphate → Undecaprenyl-diphospho-N-acetylmuramoyl-L-alanyl-gamma-D-glutamyl-L-lysyl-D-alanyl-D-alanine + UMP in the cytosol. phospho-N-acetylmuramoyl-pentapeptide-transferase (gamma-glutamate) (EC 2.7.8.13), encoded by ERR2221180.contigs.RAST.CDS.903.
- Undecaprenyl-diphospho-N-acetylmuramoyl-L-alanyl-gamma-D-glutamyl-L-lysyl-D-alanyl-D-alanine + UDP-N-acetyl-alpha-D-glucosamine(2-) → H+ + Undecaprenyl-diphospho-N-acetylmuramoyl-(N-acetylglucosamine)-L-alanyl-gamma-D-glutamyl-L-lysyl-D-alanyl-D-alanine + UDP in the cytosol. UDP-N-acetylglucosamine-N-acetylmuramyl-(pentapeptide)pyrophosphoryl-undecaprenol N-acetylglucosamine transferase (EC 2.4.1.227), encoded by ERR2221180.contigs.RAST.CDS.905.
- ATP + Ammonium + Undecaprenyl-diphospho-N-acetylmuramoyl-(N-acetylglucosamine)-L-alanyl-gamma-D-glutamyl-L-lysyl-D-alanyl-D-alanine → ADP + H+ + phosphate + Undecaprenyl-diphospho-N-acetylmuramoyl-(N-acetylglucosamine)-L-alanyl-D-isoglutaminyl-L-lysyl-D-alanyl-D-alanine in the cytosol. glutamine synthetase (uaaGgla) (EC 6.3.1.2), encoded by ERR2221180.contigs.RAST.CDS.1290.
- Undecaprenyl phosphate + UDP-N-acetylmuramoyl-L-alanyl-D-glutamyl-meso-2,6-diaminopimeloyl-D-alanyl-D-alanine → Undecaprenyl-diphospho-N-acetylmuramoyl-L-alanyl-D-glutamyl-meso-2,6-diaminopimeloyl-D-alanyl-D-alanine + UMP in the cytosol. phospho-N-acetylmuramoyl-pentapeptide-transferase (meso-2,6-diaminopimelate) (EC 2.7.8.13), encoded by ERR2221180.contigs.RAST.CDS.903.
- UDP-N-acetyl-alpha-D-glucosamine(2-) + Undecaprenyl-diphospho-N-acetylmuramoyl-L-alanyl-D-glutamyl-meso-2,6-diaminopimeloyl-D-alanyl-D-alanine → H+ + Undecaprenyl-diphospho-N-acetylmuramoyl-(N-acetylglucosamine)-L-ala-D-glu-meso-2,6-diaminopimeloyl-D-ala-D-ala + UDP in the cytosol. UDP-N-acetylglucosamine-N-acetylmuramyl-(pentapeptide)pyrophosphoryl-undecaprenol N-acetylglucosamine transferase (EC 2.4.1.227), encoded by ERR2221180.contigs.RAST.CDS.905.
- ATP + Ammonium + Undecaprenyl-diphospho-N-acetylmuramoyl-(N-acetylglucosamine)-L-ala-D-glu-meso-2,6-diaminopimeloyl-D-ala-D-ala → ADP + H+ + phosphate + Undecaprenyl-diphospho-N-acetylmuramoyl-(N-acetylglucosamine)-L-alanyl-D-glutaminyl-meso-2,6-diaminopimeloyl-D-alanyl-D-alanine in the cytosol. glutamine synthetase (uaagmda) (EC 6.3.1.2), encoded by ERR2221180.contigs.RAST.CDS.1290.
- Peptidoglycan polymer (n-1 subunits) + H+ + Undecaprenyl-diphospho-N-acetylmuramoyl-(N-acetylglucosamine)-L-ala-D-glu-meso-2,6-diaminopimeloyl-D-ala-D-ala → Peptidoglycan polymer (n subunits) + CO2 + Undecaprenyl diphosphate in the cytosol. Peptidoglycan subunit synthesis, encoded by ERR2221180.contigs.RAST.CDS.1917.
- H2O + Undecaprenyl diphosphate → H+ + phosphate + Undecaprenyl phosphate in the cytosol. undecaprenyl-diphosphatase (EC 3.6.1.27), encoded by ERR2221180.contigs.RAST.CDS.175.
- Peptidoglycan polymer (n-1 subunits) + Prenol-45n teichoic acid-glucose substituted ⇌ glycerol teichoic acid (n=45), linked, glucose substituted + Undecaprenyl phosphate in the cytosol. Teichoic acid glucose substituted export, encoded by unknown gene and ERR2221180.contigs.RAST.CDS.2387.
- Peptidoglycan polymer (n-1 subunits) + Prenol-45n teichoic acid ⇌ glycerol teichoic acid (n=45), linked, unsubstituted + Undecaprenyl phosphate in the cytosol. Teichoic acid unsubstituted export, encoded by ERR2221180.contigs.RAST.CDS.2387 and unknown gene.
- Prenol-45n teichoic acid + 45 UDPglucose ⇌ 45 H+ + Prenol-45n teichoic acid-glucose substituted + 45 UDP in the cytosol. Polyglycerol-phosphate alpha-glucosyltransferase, no gene assigned.
- Acetyl-CoA + D-Glucosamine 1-phosphate → N-Acetyl-D-glucosamine 1-phosphate + CoA + H+ in the cytosol. glucosamine-1-phosphate N-acetyltransferase (EC 2.3.1.157), encoded by ERR2221180.contigs.RAST.CDS.387 and ERR2221180.contigs.RAST.CDS.387.
- ATP + Ammonium + Undecaprenyl-diphospho-N-acetylmuramoyl-(N-acetylglucosamine)-L-alanyl-D-glutamyl-L-lysyl-D-alanyl-D-alanine → ADP + H+ + phosphate + Undecaprenyl-diphospho-N-acetylmuramoyl-(N-acetylglucosamine)-L-alanyl-D-glutaminyl-L-lysyl-D-alanyl-D-alanine in the cytosol. glutamine synthetase (uaaAgld) (EC 6.3.1.2), encoded by ERR2221180.contigs.RAST.CDS.1290.
- Glycerol 3-phosphate + fa6coa,Iso-C16:0 CoA Isohexadecanoyl-CoA ⇌ 1-hexadecanoyl-sn-glycerol 3-phosphate + CoA in the cytosol. Hexadecanoyl(palmitoyl)-glycerol-3-phosphate O-acyltransferase, encoded by ERR2221180.contigs.RAST.CDS.1470 and ERR2221180.contigs.RAST.CDS.1240.
- D-Glucosamine 1-phosphate ⇌ D-Glucosamine 6-phosphate in the cytosol. phosphoglucosamine mutase (EC 5.4.2.10), encoded by ERR2221180.contigs.RAST.CDS.1930.
- Glycerol 3-phosphate + Stearoyl-CoA (n-C18:0CoA) → 1-octadecanoyl-sn-glycerol 3-phosphate + CoA in the cytosol. Stearoyl-glycerol-3-phosphate O-acyltransferase, encoded by ERR2221180.contigs.RAST.CDS.1470 and ERR2221180.contigs.RAST.CDS.1240.
- Glycerol 3-phosphate + Tetradecanoyl-CoA (n-C14:0CoA) ⇌ 1-tetradecanoyl-sn-glycerol 3-phosphate + CoA in the cytosol. Tetradecanoyl-CoA(myristoyl)-glycerol-3-phosphate O-acyltransferase, encoded by ERR2221180.contigs.RAST.CDS.1240 and ERR2221180.contigs.RAST.CDS.1470.
- Myristoyllipoteichoic acid (n=24), linked, unsubstituted + 24 UDP-N-acetyl-alpha-D-glucosamine(2-) ⇌ 24 H+ + Myristoyllipoteichoic acid (n=24), linked, N-acetyl-D-glucosamine + 24 UDP in the cytosol. myristoyl-lipoteichoic acid synthesis (n=24), linked, N-acetylglucosamine substituted (EC 2.7.8.-), encoded by ERR2221180.contigs.RAST.CDS.2063.
- Palmitoyllipoteichoic acid (n=24), linked, unsubstituted + 24 UDP-N-acetyl-alpha-D-glucosamine(2-) ⇌ 24 H+ + Palmitoyllipoteichoic acid (n=24), linked, N-acetyl-D-glucosamine + 24 UDP in the cytosol. palmitoyl-lipoteichoic acid synthesis (n=24), linked, N-acetylglucosamine substituted (EC 2.7.8.-), encoded by ERR2221180.contigs.RAST.CDS.2063.
- Stearoyllipoteichoic acid (n=24), linked, unsubstituted + 24 UDP-N-acetyl-alpha-D-glucosamine(2-) ⇌ 24 H+ + Stearoyllipoteichoic acid (n=24), linked, N-acetyl-D-glucosamine + 24 UDP in the cytosol. stearoyl-lipoteichoic acid synthesis (n=24), linked, N-acetylglucosamine substituted (EC 2.7.8.-), encoded by ERR2221180.contigs.RAST.CDS.2063.
- Anteisopentadecanoyllipoteichoic acid (n=24), linked, unsubstituted + 24 UDP-N-acetyl-alpha-D-glucosamine(2-) ⇌ Anteisopentadecanoyllipoteichoic acid (n=24), linked, N-acetyl-D-glucosamine + 24 H+ + 24 UDP in the cytosol. anteisopentadecanoyl-lipoteichoic acid synthesis (n=24), linked, N-acetylglucosamine substituted (EC 2.7.8.-), encoded by ERR2221180.contigs.RAST.CDS.2063.
- Anteisoheptadecanoyllipoteichoic acid (n=24), linked, unsubstituted + 24 UDP-N-acetyl-alpha-D-glucosamine(2-) ⇌ Anteisoheptadecanoyllipoteichoic acid (n=24), linked, N-acetyl-D-glucosamine + 24 H+ + 24 UDP in the cytosol. anteisoheptadecanoyl-lipoteichoic acid synthesis (n=24), linked, N-acetylglucosamine substituted (EC 2.7.8.-), encoded by ERR2221180.contigs.RAST.CDS.2063.
- Isotetradecanoyllipoteichoic acid (n=24), linked, unsubstituted + 24 UDP-N-acetyl-alpha-D-glucosamine(2-) ⇌ 24 H+ + Isotetradecanoyllipoteichoic acid (n=24), linked, N-acetyl-D-glucosamine + 24 UDP in the cytosol. isotetradecanoyl-lipoteichoic acid synthesis (n=24), linked, N-acetylglucosamine substituted (EC 2.7.8.-), encoded by ERR2221180.contigs.RAST.CDS.2063.
- Isopentadecanoyllipoteichoic acid (n=24), linked, unsubstituted + 24 UDP-N-acetyl-alpha-D-glucosamine(2-) ⇌ 24 H+ + Isopentadecanoyllipoteichoic acid (n=24), linked, N-acetyl-D-glucosamine + 24 UDP in the cytosol. isopentadecanoyl-lipoteichoic acid synthesis (n=24), linked, N-acetylglucosamine substituted (EC 2.7.8.-), encoded by ERR2221180.contigs.RAST.CDS.2063.
- Isohexadecanoyllipoteichoic acid (n=24), linked, unsubstituted + 24 UDP-N-acetyl-alpha-D-glucosamine(2-) ⇌ 24 H+ + Isohexadecanoyllipoteichoic acid (n=24), linked, N-acetyl-D-glucosamine + 24 UDP in the cytosol. isohexadecanoyl-lipoteichoic acid synthesis (n=24), linked, N-acetylglucosamine substituted (EC 2.7.8.-), encoded by ERR2221180.contigs.RAST.CDS.2063.
- Isoheptadecanoyllipoteichoic acid (n=24), linked, unsubstituted + 24 UDP-N-acetyl-alpha-D-glucosamine(2-) ⇌ 24 H+ + Isoheptadecanoyllipoteichoic acid (n=24), linked, N-acetyl-D-glucosamine + 24 UDP in the cytosol. isoheptadecanoyl-lipoteichoic acid synthesis (n=24), linked, N-acetylglucosamine substituted (EC 2.7.8.-), encoded by ERR2221180.contigs.RAST.CDS.2063.
- H+ + NADPH + UDP-N-acetyl-3-O-(1-carboxyvinyl)-D-glucosamine → NADP+ + UDP-N-acetylmuramate in the cytosol. UDP-N-acetylenolpyruvoylglucosamine reductase (EC 1.1.1.158), encoded by ERR2221180.contigs.RAST.CDS.798.
- L-alanine + ATP + UDP-N-acetylmuramate → ADP + H+ + phosphate + UDP-N-acetylmuramoyl-L-alanine in the cytosol. UDP-N-acetylmuramoyl-L-alanine synthetase (EC 6.3.2.8), encoded by ERR2221180.contigs.RAST.CDS.1214.
- ATP + D-Glutamate + UDP-N-acetylmuramoyl-L-alanine → ADP + H+ + phosphate + UDP-N-acetylmuramoyl-L-alanyl-D-glutamate in the cytosol. UDP-N-acetylmuramoyl-L-alanyl-D-glutamate synthetase (EC 6.3.2.9), encoded by ERR2221180.contigs.RAST.CDS.1923.
- meso-2,6-Diaminoheptanedioate + ATP + UDP-N-acetylmuramoyl-L-alanyl-D-glutamate → ADP + H+ + phosphate + UDP-N-acetylmuramoyl-L-alanyl-D-gamma-glutamyl-meso-2,6-diaminopimelate in the cytosol. UDP-N-acetylmuramoyl-L-alanyl-D-glutamyl-meso-2,6-diaminopimelate synthetase (EC 6.3.2.13), encoded by ERR2221180.contigs.RAST.CDS.901.
- D-Alanyl-D-alanine + ATP + UDP-N-acetylmuramoyl-L-alanyl-D-gamma-glutamyl-meso-2,6-diaminopimelate → ADP + H+ + phosphate + UDP-N-acetylmuramoyl-L-alanyl-D-glutamyl-meso-2,6-diaminopimeloyl-D-alanyl-D-alanine in the cytosol. UDP-N-acetylmuramoyl-L-alanyl-D-glutamyl-meso-2,6-diaminopimeloyl-D-alanyl-D-alanine synthetase (EC 6.3.2.15), no gene assigned.
- Farnesyl diphosphate + 8 Isopentenyl diphosphate → 8 Diphosphate + Undecaprenyl diphosphate in the cytosol. Undecaprenyl diphosphate synthase (EC 2.5.1.31), encoded by ERR2221180.contigs.RAST.CDS.919.
- 2-Octaprenyl-6-methoxy-1,4-benzoquinone + S-Adenosyl-L-methionine → 2-Octaprenyl-3-methyl-6-methoxy-1,4-benzoquinone + S-Adenosyl-L-homocysteine + H+ in the cytosol. URFGTT (EC 2.1.1.-), encoded by ERR2221180.contigs.RAST.CDS.1445.

Subsystem: Cell wall biosynthesis